Lactobacillus paracasei strain RI-210 (Tjmoutinho/Lactobacillus): genome-scale metabolic model of Lacticaseibacillus paracasei
File 1597.106.xml in the GitHub repository Tjmoutinho/Lactobacillus.

The model has 1108 reactions, 1153 metabolites and 620 genes. Metabolites by compartment: cytosol 1048, extracellular 105.
The model file names no subsystems; reactions are grouped by the subsystem or pathway that their identifiers have in BiGG, VMH, KEGG or MetaCyc, so a group may be only a fragment of its pathway.

Subsystems (reactions, genes):
- Reactions with no subsystem: 295, 222
- Transport: 111, 119
- Exchange and demand reactions: 106, 0
- Purine metabolism: 52, 39
- Pyrimidine metabolism: 45, 37
- Glycolysis / Gluconeogenesis: 22, 35
- Glycine, serine and threonine metabolism: 20, 21
- Pentose phosphate pathway: 18, 24
- Histidine metabolism: 15, 15
- Galactose metabolism: 14, 22
- Porphyrin and chlorophyll metabolism: 14, 3
- Valine, leucine and isoleucine degradation: 13, 5
- Alanine, aspartate and glutamate metabolism: 13, 14
- Fatty acid biosynthesis: 12, 5
- Starch and sucrose metabolism: 11, 13
- Pantothenate and CoA biosynthesis: 11, 7
- Arginine and proline metabolism: 11, 9
- One carbon pool by folate: 11, 7
- Pyruvate metabolism: 11, 20
- Amino sugar and nucleotide sugar metabolism: 11, 13
- Cysteine and methionine metabolism: 10, 12
- Glycerophospholipid metabolism: 10, 9
- Nicotinate and nicotinamide metabolism: 10, 9
- Pentose and glucuronate interconversions: 9, 14
- Terpenoid backbone biosynthesis: 9, 10
- Streptomycin biosynthesis: 8, 9
- Lysine biosynthesis: 8, 6
- Propanoate metabolism: 8, 11
- Vitamin B6 metabolism: 8, 6
- Fructose and mannose metabolism: 8, 12
- Peptidoglycan biosynthesis: 7, 5
- Thiamine metabolism: 7, 8
- Phenylalanine, tyrosine and tryptophan biosynthesis: 7, 9
- Glyoxylate and dicarboxylate metabolism: 7, 8
- Naphthalene degradation: 7, 3
- Ubiquinone and other terpenoid-quinone biosynthesis: 7, 6
- Primary bile acid biosynthesis: 6, 3
- Fatty acid elongation: 6, 1
- Inositol phosphate metabolism: 6, 6
- Anthocyanin biosynthesis: 6, 1
- Glutathione metabolism: 5, 6
- Sphingolipid metabolism: 4, 3
- Methane metabolism: 4, 10
- Atrazine degradation: 4, 2
- Retinol metabolism: 4, 3
- Folate biosynthesis: 4, 2
- Citrate cycle (TCA cycle): 3, 2
- beta-Alanine metabolism: 3, 4
- Glycerolipid metabolism: 3, 5
- Ascorbate and aldarate metabolism: 3, 4
- Taurine and hypotaurine metabolism: 3, 4
- Geraniol degradation: 3, 1
- Riboflavin metabolism: 3, 2
- Carbon fixation in photosynthetic organisms: 3, 5
- Chloroalkane and chloroalkene degradation: 3, 3
- Drug metabolism - cytochrome P450: 3, 2
- Butanoate metabolism: 3, 4
- Tryptophan metabolism: 3, 2
- D-Glutamine and D-glutamate metabolism: 3, 3
- Limonene and pinene degradation: 2, 1
- glycerol-3-phosphate to cytochrome bo oxidase electron transfer: 2, 1
- Phenylalanine metabolism: 2, 5
- Fatty Acid Degradation: 2, 3
- Steroid biosynthesis: 2, 1
- Arachidonic acid metabolism: 2, 1
- Ether lipid metabolism: 2, 1
- Polycyclic aromatic hydrocarbon degradation: 2, 1
- Lysine degradation: 2, 1
- D-Alanine metabolism: 2, 2
- Carotenoid biosynthesis: 2, 2
- Glycosphingolipid biosynthesis - ganglio series: 2, 2
- Benzoate degradation: 2, 2
- long-chain fatty acid activation: 2, 1
- Drug metabolism - other enzymes: 2, 2
- Tyrosine metabolism: 2, 4
- superpathway of chorismate metabolism: 2, 0
- Biosynthesis of siderophore group nonribosomal peptides: 1, 1
- S-adenosyl-L-methionine cycle I: 1, 1
- superpathway of purines degradation in plants: 1, 1
- (aminomethyl)phosphonate degradation: 1, 2
- Phosphonate and phosphinate metabolism: 1, 1
- pyruvate fermentation to opines: 1, 1
- fructan biosynthesis: 1, 2
- glycerol degradation I: 1, 2
- citrate lyase activation: 1, 1
- Clavulanic acid biosynthesis: 1, 1
- Synthesis and degradation of ketone bodies: 1, 1
- Lipoic acid metabolism: 1, 1
- succinoglycan biosynthesis: 1, 2
- Selenocompound metabolism: 1, 2
- superoxide radicals degradation: 1, 1
- Flavone and flavonol biosynthesis: 1, 1
- rubber biosynthesis: 1, 1
- Nitrogen metabolism: 1, 1
- sophoraflavanone G biosynthesis: 1, 1
- glycerol degradation V: 1, 3
- heterolactic fermentation: 1, 2
- ATP biosynthesis: 1, 5
- Lipopolysaccharide biosynthesis: 1, 1
- superpathway of methylglyoxal degradation: 1, 2
- dibenzothiophene desulfurization: 1, 2
- lactose degradation II: 1, 1
- Cyanoamino acid metabolism: 1, 1
- ophiobolin F biosynthesis: 1, 3
- Metabolism of xenobiotics by cytochrome P450: 1, 2
- vicianin bioactivation: 1, 1
- L-lysine biosynthesis V: 1, 1
- superpathway of cytosolic glycolysis (plants), pyruvate dehydrogenase and TCA cycle: 1, 1
- C5-Branched dibasic acid metabolism: 1, 1
- sedoheptulose bisphosphate bypass: 1, 2
- Polyketide sugar unit biosynthesis: 1, 1
- pentose phosphate pathway (oxidative branch) I: 1, 1
- 2'-deoxymugineic acid phytosiderophore biosynthesis: 1, 1
- superpathway of pentose and pentitol degradation: 1, 1
- enterobacterial common antigen biosynthesis: 1, 0
- poly(ribitol phosphate) wall teichoic acid biosynthesis I (B. subtilis): 1, 0

Biomass reaction GramPositiveBiomass auto biomass: 41.2914 ATP + 0.00793966 NAD + 0.00793966 NADP + 0.00793966 CoA + 0.00793966 FAD + 0.00793966 Pyridoxal phosphate + 0.00793966 S-Adenosyl-L-methionine + 0.261005 L-Glutamate + 0.00793966 Heme + 0.00793966 Mn2+ + 0.409331 Glycine + 0.00793966 Zn2+ + 0.267561 L-Alanine + 0.0424026 GTP + 0.323695 L-Lysine + 0.148326 L-Aspartate + 0.00793966 GSH + 0.00793966 Sulfate + 0.193398 L-Arginine + 0.0261242 CTP + 0.261005 L-Glutamine + 0.216753 L-Serine + 0.00793966 TPP + 0.00793966 Cu2+ + 0.113498 L-Methionine + 0.0282247 UTP + 0.00793966 Ca2+ + 0.0544956 L-Tryptophan + 0.176189 L-Phenylalanine + 41.257 H+ + 0.11104 L-Tyrosine + 0.056954 L-Cysteine + 0.00793966 Tetrahydrofolate + 0.00793966 Cl- + 0.34746 L-Leucine + 0.0144746 dATP + 0.00793966 Putrescine + 0.0819482 L-Histidine + 0.161028 L-Proline + 0.148326 L-Asparagine + 0.00793966 Co2+ + 0.307716 L-Valine + 0.186842 L-Threonine + 0.00793966 Calomide + 0.00793966 10-Formyltetrahydrofolate + 0.00793966 K+ + 0.00793966 Riboflavin + 0.0123999 dGTP + 0.00793966 Mg + 0.00793966 Spermidine + 0.270429 L-Isoleucine + 0.00793966 5-Methyltetrahydrofolate + 0.0123999 dCTP + 0.0144746 TTP + 0.00793966 Siroheme + 0.00180606 Bactoprenyl diphosphate + 0.00793966 Fe2+ + 0.00793966 fe3 + 0.00180606 tcam + 0.00793966 ACP + 0.00793966 2-Demethylmenaquinone 8 + 0.00793966 Menaquinone 8 + 0.00858713 phosphatidylethanolamine dioctadecanoyl + 0.00858713 Phosphatidylglycerol dioctadecanoyl + 0.00793966 Ubiquinone-8 + 0.00180606 Peptidoglycan polymer (n subunits) + 0.00180606 glycerol teichoic acid (n=45), linked, unsubstituted + 0.00180606 glycerol teichoic acid (n=45), linked, D-ala substituted + 0.00180606 glycerol teichoic acid (n=45), linked, glucose substituted + 0.00858713 Diisoheptadecanoylphosphatidylethanolamine + 0.00858713 Dianteisoheptadecanoylphosphatidylethanolamine + 0.00858713 Diisoheptadecanoylphosphatidylglycerol + 0.00858713 Dianteisoheptadecanoylphosphatidylglycerol + 0.00180606 Stearoyllipoteichoic acid (n=24), linked, unsubstituted + 0.00180606 Isoheptadecanoyllipoteichoic acid (n=24), linked, unsubstituted + 0.00180606 Anteisoheptadecanoyllipoteichoic acid (n=24), linked, unsubstituted + 0.00180606 Stearoyllipoteichoic acid (n=24), linked, glucose substituted + 0.00180606 Isoheptadecanoyllipoteichoic acid (n=24), linked, glucose substituted + 0.00180606 Anteisoheptadecanoyllipoteichoic acid (n=24), linked, glucose substituted + 0.00180606 Stearoyllipoteichoic acid (n=24), linked, N-acetyl-D-glucosamine + 0.00180606 Isoheptadecanoyllipoteichoic acid (n=24), linked, N-acetyl-D-glucosamine + 0.00180606 Anteisoheptadecanoyllipoteichoic acid (n=24), linked, N-acetyl-D-glucosamine + 0.00180606 Stearoyllipoteichoic acid (n=24), linked, D-alanine substituted + 0.00180606 Isoheptadecanoyllipoteichoic acid (n=24), linked, D-alanine substituted + 0.00180606 Anteisoheptadecanoyllipoteichoic acid (n=24), linked, D-alanine substituted + 0.00858713 Stearoylcardiolipin (B. subtilis) + 0.00858713 Isoheptadecanoylcardiolipin (B. subtilis) + 0.00858713 Anteisoheptadecanoylcardiolipin (B. subtilis) + Protein biosynthesis + DNA replication + RNA transcription => 45.354 H2O + 41.257 ADP + 41.2491 Phosphate + 0.184895 PPi + 0.00793966 Dimethylbenzimidazole + 0.00793966 Cobinamide + Biomass + 0.00793966 apo-ACP + 0.00722423 Peptidoglycan polymer (n-1 subunits)